Polyprenyl Metabolism in an organism or community that the file does not name
Subsystem of SRR9205966.asm1 (Gibbons-Lab/2021_microbiome_course_data), a genome-scale metabolic model of an organism or community that the file does not name. It holds 8 reactions and 4 genes.
The model file names no subsystems; reactions are grouped by the subsystem or pathway that their identifiers have in BiGG, VMH, KEGG or MetaCyc, so a group may be only a fragment of its pathway.

1. HMEDS
   2-C-methyl-D-erythritol 2,4-cyclodiphosphate + 2 Reduced ferredoxin -> 2 Oxidized ferredoxin + H2O + Hmbpp c  (cytosol)
   Genes: k141_23_46

2. HMEDR
   2 H+ + Hmbpp c + NADH -> H2O + Isopentenyl diphosphate + NAD+  (cytosol)
   Genes: k141_57_42

3. DCPDPS
   Farnesyl diphosphate + 7 Isopentenyl diphosphate -> (E,E,E,E,E,E,E,Z,Z) Decaprenyl diphosphate + 7 Diphosphate  (cytosol)

4. UDPDPS2
   (E,E,E,E,E,E,E,Z,Z) Decaprenyl diphosphate + Isopentenyl diphosphate + H+ -> Diphosphate + Undecaprenyl diphosphate  (cytosol)
   Genes: k141_24_15

5. Decaprenyl synthase (DPPS), EC 2.5.1.91
   Farnesyl diphosphate + 7 Isopentenyl diphosphate -> All trans Decaprenyl diphosphate + 7 Diphosphate  (cytosol)
   Genes: k141_24_15 or k141_42_60

6. Undecaprenyl-diphosphate synthase (UDPDPS)
   All trans Decaprenyl diphosphate + Isopentenyl diphosphate + H+ -> Diphosphate + Undecaprenyl diphosphate  (cytosol)
   Genes: k141_24_15

7. IPDPUDCT
   Geranylgeranyl diphosphate + 7 Isopentenyl diphosphate + H+ -> 7 Diphosphate + Undecaprenyl diphosphate  (cytosol)
   Genes: k141_24_15

8. 2C-methyl-D-erythritol 2,4 cyclodiphosphate dehydratase (MECDPDH)
   2-C-methyl-D-erythritol 2,4-cyclodiphosphate + H+ -> 1-hydroxy-2-methyl-2-(E)-butenyl 4-diphosphate + H2O  (cytosol)
   Genes: k141_23_46